AGORA2 Streptococcus mitis SK579: Inositol phosphate metabolism
Organism: Streptococcus mitis SK579
6 reactions and 5 genes.

reaction | equation | compartment | EC | gene rule | PMID
HMR_6568: ATP:1D-Myo-Inositol-1, 3, 4, 6-Tetrakisphosphate 5-Phosphotransferase | ATP + myo-inositol 1,3,4,6-tetrakisphosphate(8-) → ADP + H+ + myo-inositol 1,3,4,5,6-pentakisphosphate(10-) | cytosol | 2.7.1.140 | WP_000604261.1 or HMPREF1110_RS12025 | -
MINOHPPH: myo-Inositol-hexakisphosphate 6-phosphohydrolase | H2O + myo-inositol hexakisphosphate(12-) ⇌ myo-inositol 1,3,4,5,6-pentakisphosphate(10-) + phosphate | cytosol | - | HMPREF1110_RS03625 | -
MI1PP: Myo-Inositol 1-Phosphatase | H2O + 1D-myo-inositol 1-phosphate(2-) → myo-inositol + phosphate | cytosol | 3.1.3.25 | HMPREF1110_RS05015 | -
MI3PP: Myo-Inositol 3-Phosphatase | H2O + 1D-myo-inositol 3-phosphate(2-) → myo-inositol + phosphate | cytosol | 3.1.3.25 | HMPREF1110_RS05015 | -
MI4PP: Myo-Inositol 4-Phosphatase | H2O + 1D-myo-inositol 4-phosphate(2-) → myo-inositol + phosphate | cytosol | 3.1.3.25 | HMPREF1110_RS05015 | -
PMIPPT: ATP:1-phosphatidyl-1D-myo-inositol-4-phosphate 5-phosphotransferase | ATP + 1-phosphatidyl-1D-myo-inositol 4-phosphate(3-) ⇌ ADP + H+ + phosphatidylinositol 4,5-bisphosphate | cytosol | - | WP_001151400.1 | -